A KEGG organism pathway
Organism: Paraburkholderia sp. DD10 (Prokaryotes > Bacteria > Betaproteobacteria > Paraburkholderia)
Genes are placed on KEGG's reference pathway by orthology. The organism may not use every step.
Only part of this genome's gene assignments is listed here.

## Reactions
Glycerone phosphate => D-Glyceraldehyde 3-phosphate. D-Glyceraldehyde 3-phosphate <=> Glycerone phosphate (R01015, EC 5.3.1.1). Catalysed by triosephosphate isomerase (TIM): tpiA (ACOCG7_17270).

Name of this pathway: Inositol phosphate metabolism - Paraburkholderia sp. DD10
KEGG pathway padd00562
Class: Metabolism > Carbohydrate metabolism
